Reactions with no subsystem in an organism or community that the file does not name (part 23 of 102)
Subsystem of gapseq_com (YunliEricHsieh/IMIC), a genome-scale metabolic model of an organism or community that the file does not name. It holds 28846 reactions and 7829 genes.

- MNXM727276 + MNXM735308 -> MNXM1 + MNXM1104266 + MNXM1104318 in the cytosol_9. MNXR109642_c9, encoded by HLX52_10355.
- MNXM1104266 + MNXM738494 -> MNXM727276 + MNXM731112 in the cytosol_9. MNXR111478_c9, encoded by HLX52_07635.
- MNXM3 + MNXM727276 + MNXM3990 -> MNXM11 + MNXM728294 + MNXM5743 in the cytosol_9. MNXR134815_c9, encoded by HLX52_13605 or HLX52_05350.
- MNXM66 + MNXM5743 -> MNXM727276 + MNXM9623 in the cytosol_9. MNXR136204_c9, no gene assigned.
- MNXM3 + MNXM727276 + MNXM4586 -> MNXM11 + MNXM728294 + MNXM5745 in the cytosol_9. MNXR134816_c9, encoded by HLX52_13605 or HLX52_05350.
- MNXM66 + MNXM5745 -> MNXM727276 + MNXM9604 in the cytosol_9. MNXR136206_c9, encoded by HLX52_12135.
- MNXM3 + MNXM727276 + MNXM3272 -> MNXM11 + MNXM728294 + MNXM5744 in the cytosol_9. MNXR134817_c9, encoded by HLX52_13605 or HLX52_05350.
- MNXM66 + MNXM5744 -> MNXM727276 + MNXM9622 in the cytosol_9. MNXR136205_c9, encoded by HLX52_12135.
- MNXM3 + MNXM727276 + MNXM3273 -> MNXM11 + MNXM728294 + MNXM5746 in the cytosol_9. MNXR134818_c9, encoded by HLX52_13605 or HLX52_05350.
- MNXM66 + MNXM5746 -> MNXM727276 + MNXM9621 in the cytosol_9. MNXR136207_c9, encoded by HLX52_12135.
- MNXM3 + MNXM727276 + MNXM4587 -> MNXM11 + MNXM728294 + MNXM5742 in the cytosol_9. MNXR134819_c9, encoded by HLX52_13605 or HLX52_05350.
- MNXM66 + MNXM5742 -> MNXM727276 + MNXM9603 in the cytosol_9. MNXR136203_c9, no gene assigned.
- MNXM3 + MNXM727276 + MNXM734130 -> MNXM11 + MNXM728294 + MNXM5741 in the cytosol_9. MNXR134820_c9, encoded by HLX52_07635.
- MNXM66 + MNXM5741 -> MNXM727276 + MNXM9620 in the cytosol_9. MNXR136202_c9, no gene assigned.
- MNXM3 + MNXM727276 + MNXM314 -> MNXM1 + MNXM11 + MNXM1104283 + MNXM728294 in the cytosol_9. MNXR191004_c9, encoded by HLX52_06645.
- MNXM1104283 + MNXM735438 -> MNXM732620 + MNXM1104173 in the cytosol_9. MNXR152835_c9, encoded by HLX52_08030 or HLX52_09935 or HLX52_11475.
- H2O + MNXM1104173 -> MNXM1104726 in the cytosol_9. MNXR105373_c9_r, encoded by HLX52_03580 or HLX52_06315 or HLX52_08030 or HLX52_09935 or HLX52_11475.
- MNXM8 + MNXM1104726 -> MNXM1 + MNXM10 + MNXM1103776 in the cytosol_9. MNXR188207_c9_r, no gene assigned.
- MNXM1 + MNXM10 + MNXM232 -> MNXM8 + MNXM191 in the cytosol_9. MNXR101872_c9, no gene assigned.
- H2O + MNXM8 + MNXM75 -> 2 MNXM1 + MNXM10 + MNXM26 in the cytosol_9. MNXR95749_c9, encoded by HLX52_00165.
- MNXM1 + MNXM10 + MNXM172 -> MNXM8 + MNXM728793 in the cytosol_9. MNXR145013_c9, no gene assigned.
- MNXM3 + MNXM727276 + MNXM728793 -> MNXM1 + MNXM11 + MNXM728294 + MNXM2334 in the cytosol_9. MNXR112714_c9, encoded by HLX52_03210 or HLX52_03920 or HLX52_11230.
- MNXM1 + MNXM738702 + MNXM232 -> MNXM5 + MNXM191 in the cytosol_9. MNXR101891_c9, encoded by HLX52_00155.
- MNXM5 + 2 MNXM726899 -> MNXM1 + MNXM738702 + MNXM732149 in the cytosol_9. MNXR149288_c9, encoded by HLX52_03245.
- MNXM1 + MNXM738702 + MNXM2178 -> MNXM558 + MNXM5 in the cytosol_9. MNXR101893_c9, encoded by HLX52_07015 or HLX52_08570.
- MNXM558 + MNXM737340 -> MNXM25 + MNXM2178 in the cytosol_9. MNXR99639_c9, encoded by HLX52_09920 or HLX52_12100.
- MNXM123 + MNXM25 -> MNXM124865 + MNXM820 in the cytosol_9. MNXR104382_c9_r, encoded by HLX52_08390.
- MNXM1 + MNXM1454 + MNXM124865 -> MNXM123 in the cytosol_9. MNXR112153_c9_r, encoded by HLX52_08200.
- MNXM123 -> MNXM1 + MNXM1454 + MNXM124865 in the cytosol_9. MNXR112153_c9, encoded by HLX52_01560 or HLX52_08120 or HLX52_08665.
- MNXM1454 + MNXM652 -> MNXM738804 in the cytosol_9. MNXR112155_c9_r, encoded by HLX52_06715 and HLX52_09335.
- H2O + MNXM738804 -> MNXM729302 + MNXM652 + MNXM159 in the cytosol_9. MNXR101474_c9, encoded by HLX52_03580 or HLX52_08030 or HLX52_09935 or HLX52_11475.
- MNXM652 + MNXM739517 -> MNXM1 + MNXM738804 + MNXM26 in the cytosol_9. MNXR152926_c9, encoded by HLX52_03580 or HLX52_08030 or HLX52_09935 or HLX52_11475.
- 2 MNXM1 + MNXM92575 -> MNXM13 + MNXM162980 in the cytosol_9. MNXR135980_c9, encoded by HLX52_13605.
- 2 MNXM1 + MNXM92581 -> MNXM13 + MNXM162700 in the cytosol_9. MNXR135981_c9, encoded by HLX52_13605.
- 2 MNXM1 + MNXM92580 -> MNXM13 + MNXM146608 in the cytosol_9. MNXR135982_c9, no gene assigned.
- 2 MNXM1 + MNXM734049 -> MNXM13 + MNXM32178 in the cytosol_9. MNXR146145_c9, encoded by HLX52_03075.
- 2 MNXM1 + MNXM92576 -> MNXM13 + MNXM1945 in the cytosol_9. MNXR135983_c9, encoded by HLX52_03075.
- 2 MNXM1102072 + MNXM1945 -> 3 MNXM1 + 2 MNXM1102167 + MNXM736946 in the cytosol_9. MNXR135741_c9, no gene assigned.
- 2 MNXM1 + MNXM740002 -> MNXM13 + MNXM733923 in the cytosol_9. MNXR146147_c9, encoded by HLX52_03075.
- 2 MNXM1 + MNXM92578 -> MNXM13 + MNXM162770 in the cytosol_9. MNXR135984_c9, encoded by HLX52_03075.
- 2 MNXM1102072 + MNXM162770 -> 3 MNXM1 + 2 MNXM1102167 + MNXM736949 in the cytosol_9. MNXR135742_c9, encoded by HLX52_08570.
- MNXM1 + MNXM735438 + MNXM1104352 -> MNXM732620 + MNXM1104783 in the cytosol_9. MNXR152841_c9, encoded by HLX52_08030 or HLX52_09935 or HLX52_11475.
- MNXM732620 + MNXM729800 -> 2 H2O + MNXM736417 in the cytosol_9. MNXR103159_c9, encoded by HLX52_06315 or HLX52_09935.
- MNXM8 + MNXM736417 + MNXM726899 -> MNXM1 + MNXM10 + MNXM1854 in the cytosol_9. MNXR109469_c9, encoded by HLX52_01735.
- MNXM1 + MNXM10 + MNXM735910 -> MNXM8 + MNXM26720 in the cytosol_9. MNXR184115_c9, no gene assigned.
- H2O + MNXM8 + MNXM172 -> 2 MNXM1 + MNXM10 + MNXM25 in the cytosol_9. MNXR104540_c9, encoded by HLX52_00165.
- MNXM10 + MNXM1102072 + MNXM1105983 -> MNXM9 + MNXM1 + MNXM8 + MNXM729302 + MNXM738804 + MNXM39 + MNXM1103313 + MNXM1105099 in the cytosol_9. MNXR120673_c9, no gene assigned.
- 2 H2O + MNXM1 + MNXM5613 -> MNXM729302 + MNXM1105732 in the cytosol_9. MNXR145814_c9, encoded by HLX52_08030 or HLX52_09935 or HLX52_11475.
- MNXM3 + MNXM1105732 + MNXM89576 -> MNXM1 + MNXM11 + MNXM728294 + MNXM741305 in the cytosol_9. MNXR147981_c9, encoded by HLX52_07340.
- MNXM1 + MNXM91692 -> MNXM13 + MNXM91271 in the cytosol_9. MNXR136189_c9, encoded by HLX52_11670.
- MNXM1 + MNXM1104352 + MNXM734212 -> MNXM727276 + MNXM737491 in the cytosol_9. MNXR136209_c9, encoded by HLX52_12135.
- MNXM727276 + MNXM733979 -> MNXM1104266 + MNXM738155 in the cytosol_9. MNXR111670_c9, encoded by HLX52_03245 or HLX52_05505.
- MNXM1104266 + MNXM731086 -> MNXM727276 + MNXM731107 in the cytosol_9. MNXR111482_c9, encoded by HLX52_07635.
- MNXM727276 + MNXM738151 -> MNXM1 + MNXM1104266 + MNXM1104459 in the cytosol_9. MNXR111674_c9, encoded by HLX52_05720 or HLX52_06310 or HLX52_07170.
- MNXM1104266 + MNXM1104405 -> MNXM727276 + MNXM91783 in the cytosol_9. MNXR111520_c9, encoded by HLX52_14095.
- MNXM727276 + MNXM8 + MNXM20 -> MNXM10 + MNXM13 + MNXM1104774 in the cytosol_9. MNXR190634_c9, encoded by HLX52_01025.
- MNXM1 + MNXM10 + cpd90013 -> MNXM8 + cpd90014 in the cytosol_9. rxn90081_c9, no gene assigned.
- H2O + MNXM8 + MNXM735171 -> MNXM1 + MNXM10 + MNXM20 + MNXM1106164 in the cytosol_9. MNXR188816_c9, encoded by HLX52_00165.
- MNXM1 + MNXM10 + MNXM20 + MNXM37 -> MNXM8 + 2 MNXM741173 in the cytosol_9. MNXR100289_c9_r, encoded by HLX52_03580 or HLX52_06315 or HLX52_08030 or HLX52_09935 or HLX52_11475.
- MNXM741173 + MNXM1105116 -> H2O + MNXM11629 in the cytosol_9. MNXR105361_c9, encoded by HLX52_06290 and HLX52_12045.
- H2O + MNXM11629 -> MNXM741173 + MNXM1105116 in the cytosol_9. MNXR105361_c9_r, encoded by HLX52_12215.
- MNXM741173 + MNXM2225 -> MNXM20 + MNXM2224 in the cytosol_9. MNXR110239_c9, encoded by HLX52_03015.
- MNXM20 + MNXM268 -> MNXM741173 + MNXM263 in the cytosol_9. MNXR95160_c9, encoded by HLX52_08680.
- MNXM741173 + MNXM263 -> MNXM20 + MNXM268 in the cytosol_9. MNXR95160_c9_r, encoded by HLX52_05435.
- MNXM20 + MNXM279 -> MNXM741173 + MNXM1887 in the cytosol_9. MNXR107300_c9, no gene assigned.
- MNXM741173 + MNXM1887 -> MNXM20 + MNXM279 in the cytosol_9. MNXR107300_c9_r, encoded by HLX52_05515.
- MNXM735438 + MNXM20 + MNXM983 -> H2O + MNXM1 + MNXM13 + MNXM25 + MNXM620 in the cytosol_9. MNXR107338_c9, encoded by HLX52_03095.
- MNXM1 + MNXM1106786 -> MNXM13 + MNXM6673 in the cytosol_9. MNXR192681_c9, encoded by HLX52_05720 or HLX52_10810 or HLX52_12600.
- H2O + MNXM1 + MNXM1099 -> MNXM729302 + MNXM1178 in the cytosol_9. MNXR112805_c9, encoded by HLX52_08085 or HLX52_12560.
- MNXM1 + MNXM729302 + MNXM20 + MNXM738702 -> H2O + MNXM741173 + MNXM5 in the cytosol_9. MNXR100086_c9_r, encoded by HLX52_04390.
- MNXM5 + MNXM726277 -> MNXM1 + MNXM738702 + MNXM741595 in the cytosol_9. MNXR110840_c9, encoded by HLX52_04005.
- MNXM1 + MNXM91071 -> MNXM13 + MNXM6748 in the cytosol_9. MNXR100560_c9, encoded by HLX52_05420 or HLX52_05720 or HLX52_09275.
- MNXM1 + MNXM738702 + MNXM727389 -> MNXM5 + MNXM7517 in the cytosol_9. MNXR145766_c9, no gene assigned.
- H2O + MNXM5 + MNXM2283 -> 2 MNXM1 + MNXM738702 + MNXM726760 in the cytosol_9. MNXR111077_c9, encoded by HLX52_04945.
- H2O + MNXM1 + MNXM1104781 -> MNXM1105905 in the cytosol_9. MNXR189353_c9, no gene assigned.
- H2O + MNXM1105905 -> MNXM727276 + 2 MNXM1 + MNXM1105919 in the cytosol_9. MNXR148109_c9, encoded by HLX52_03150.
- H2O + MNXM1 + MNXM6115 -> MNXM729302 + MNXM6908 in the cytosol_9. MNXR111785_c9, encoded by HLX52_03580 or HLX52_08030 or HLX52_09935 or HLX52_11475.
- MNXM9 + MNXM6908 -> MNXM1993 + MNXM5554 in the cytosol_9. MNXR111786_c9, encoded by HLX52_07845 or HLX52_09930.
- MNXM1104453 + MNXM1993 -> MNXM11 + MNXM6123 in the cytosol_9. MNXR190472_c9, encoded by HLX52_06985.
- MNXM1993 + MNXM5554 -> MNXM9 + MNXM6908 in the cytosol_9. MNXR111786_c9_r, encoded by HLX52_11475.
- MNXM9 + MNXM492 -> MNXM158 + MNXM1108138 in the cytosol_9. MNXR153408_c9, encoded by HLX52_08515 or HLX52_09330.
- MNXM733114 + MNXM1108138 -> MNXM9 + MNXM647 in the cytosol_9. MNXR146176_c9_r, encoded by HLX52_06700 or HLX52_08045.
- MNXM9 + MNXM625 -> MNXM168 + MNXM1108138 in the cytosol_9. MNXR146171_c9, encoded by HLX52_08200.
- MNXM158 + MNXM1108138 -> MNXM9 + MNXM492 in the cytosol_9. MNXR153408_c9_r, encoded by HLX52_03580 or HLX52_06315 or HLX52_08030 or HLX52_09935 or HLX52_11475.
- MNXM9 + MNXM935 -> MNXM1108138 + MNXM732487 in the cytosol_9. MNXR146182_c9, encoded by HLX52_01295 or HLX52_03345.
- MNXM168 + MNXM1108138 -> MNXM9 + MNXM625 in the cytosol_9. MNXR146171_c9_r, encoded by HLX52_13410.
- MNXM3 + MNXM9 -> MNXM40333 + MNXM11 in the cytosol_9. MNXR103114_c9, encoded by HLX52_13605.
- MNXM40333 + MNXM286 -> MNXM3 + MNXM735047 in the cytosol_9. MNXR101940_c9_r, encoded by HLX52_03580 or HLX52_08030 or HLX52_09935 or HLX52_11475.
- MNXM3 + MNXM733314 -> MNXM40333 + MNXM1 + MNXM507505 in the cytosol_9. MNXR145949_c9, encoded by HLX52_06360.
- H2O + 2 MNXM1 + MNXM7058 -> MNXM13 + MNXM729302 + MNXM726453 in the cytosol_9. MNXR152890_c9, encoded by HLX52_07845 or HLX52_09930.
- MNXM729302 + MNXM1287 -> H2O + MNXM496 in the cytosol_9. MNXR153597_c9_r, encoded by HLX52_08505 and HLX52_08510.
- MNXM729302 + MNXM733981 -> 2 H2O + MNXM1 + MNXM5613 in the cytosol_9. MNXR145813_c9_r, encoded by HLX52_09330.
- H2O + MNXM1 + MNXM734337 -> MNXM741173 + MNXM726749 in the cytosol_9. MNXR148456_c9, encoded by HLX52_07580.
- H2O + MNXM726749 -> MNXM1 + MNXM29 + MNXM726965 in the cytosol_9. MNXR149049_c9, encoded by HLX52_07580.
- 2 MNXM1 + 2 MNXM735438 + MNXM735625 -> 2 MNXM13 + 2 MNXM732620 + MNXM351 in the cytosol_9. MNXR96883_c9, encoded by HLX52_11475.
- 2 MNXM1 + 2 MNXM738702 + MNXM617 -> 2 MNXM5 + MNXM1103936 in the cytosol_9. MNXR188902_c9, encoded by HLX52_04130 or HLX52_05670.
- MNXM1103936 + MNXM1104518 -> MNXM1102376 + MNXM1103365 in the cytosol_9. MNXR190625_c9_r, encoded by (HLX52_01955 or HLX52_04135 or HLX52_06305) and HLX52_05665.
- MNXM1 + MNXM737340 + MNXM1103365 -> MNXM1104647 in the cytosol_9. MNXR189171_c9_r, encoded by HLX52_04130 or HLX52_05670.
- MNXM1104647 -> MNXM1 + MNXM737340 + MNXM1103365 in the cytosol_9. MNXR189171_c9, encoded by HLX52_07060.
- 12 MNXM1 + 8 MNXM738702 + 4 MNXM731940 + MNXM8756 -> 4 H2O + 4 MNXM13 + 8 MNXM5 + 4 MNXM740696 + MNXM8748 in the cytosol_9. MNXR137622_c9, encoded by HLX52_13990.
- MNXM5 + MNXM733097 -> MNXM1 + MNXM738702 + MNXM728603 in the cytosol_9. MNXR152666_c9, encoded by HLX52_13605.
- 12 MNXM1 + 8 MNXM738702 + 4 MNXM731940 + MNXM7450 -> 4 H2O + 4 MNXM13 + 8 MNXM5 + 4 MNXM740696 + MNXM8750 in the cytosol_9. MNXR137623_c9, encoded by HLX52_09910.
- MNXM5 + MNXM733050 -> MNXM1 + MNXM738702 + MNXM728607 in the cytosol_9. MNXR152676_c9, encoded by HLX52_13605.
- 15 MNXM1 + 10 MNXM738702 + 5 MNXM731940 + MNXM8603 -> 5 H2O + 5 MNXM13 + 10 MNXM5 + 5 MNXM740696 + MNXM8998 in the cytosol_9. MNXR137624_c9, encoded by HLX52_08130.
- MNXM5 + MNXM728726 -> MNXM1 + MNXM738702 + MNXM727386 in the cytosol_9. MNXR152672_c9, encoded by HLX52_13605.
- 15 MNXM1 + 10 MNXM738702 + 5 MNXM731940 + MNXM8756 -> 5 H2O + 5 MNXM13 + 10 MNXM5 + 5 MNXM740696 + MNXM8752 in the cytosol_9. MNXR137626_c9, encoded by HLX52_09910.
- MNXM5 + MNXM733306 -> MNXM1 + MNXM738702 + MNXM728599 in the cytosol_9. MNXR152659_c9, encoded by HLX52_13605 or HLX52_14090.
- 18 MNXM1 + 12 MNXM738702 + 6 MNXM731940 + MNXM8603 -> 6 H2O + 6 MNXM13 + 12 MNXM5 + 6 MNXM740696 + MNXM8708 in the cytosol_9. MNXR137628_c9, encoded by HLX52_05435.
- MNXM5 + MNXM725897 -> MNXM1 + MNXM738702 + MNXM728611 in the cytosol_9. MNXR152680_c9, encoded by HLX52_10655.
- 3 MNXM1 + MNXM2588 -> MNXM5657 in the cytosol_9. MNXR112360_c9, encoded by HLX52_06360 or HLX52_08160.
- MNXM5657 -> 3 MNXM1 + MNXM2588 in the cytosol_9. MNXR112360_c9_r, encoded by HLX52_06360 or HLX52_08160.
- 2 H2O + MNXM1 + MNXM6272 -> MNXM729302 + MNXM331 in the cytosol_9. MNXR173257_c9, encoded by HLX52_06095.
- MNXM331 -> MNXM741173 in the cytosol_9. MNXR100288_c9_r, encoded by HLX52_01295 or HLX52_03345.
- MNXM3 + MNXM741173 + MNXM33047 -> MNXM40333 + MNXM9 + MNXM1 + MNXM723237 in the cytosol_9. MNXR135408_c9, encoded by HLX52_09335 and HLX52_09340.
- 2 H2O + MNXM1 + MNXM5613 -> MNXM729302 + MNXM1105731 in the cytosol_9. MNXR173339_c9, encoded by HLX52_12485.
- MNXM1105731 + MNXM737825 -> H2O + MNXM88338 in the cytosol_9. MNXR152193_c9, encoded by HLX52_01525.
- MNXM1105731 + MNXM730139 -> H2O + MNXM87121 in the cytosol_9. MNXR152195_c9, encoded by HLX52_04130 or HLX52_05670.
- MNXM1105731 -> MNXM1105732 in the cytosol_9. MNXR95693_c9_r, encoded by HLX52_08385.
- MNXM1105732 + MNXM12354 -> H2O + MNXM163857 in the cytosol_9. MNXR134413_c9_r, encoded by HLX52_06360.
- H2O + MNXM163857 -> MNXM1105732 + MNXM12354 in the cytosol_9. MNXR134413_c9, encoded by HLX52_09290.
- MNXM741173 + MNXM1105732 -> H2O + MNXM4026 in the cytosol_9. MNXR101011_c9_r, encoded by HLX52_08030 or HLX52_09935 or HLX52_11475.
- H2O + MNXM4026 -> MNXM741173 + MNXM1105732 in the cytosol_9. MNXR101011_c9, encoded by HLX52_06935.
- MNXM729302 + MNXM1105732 -> 2 H2O + MNXM1 + MNXM5613 in the cytosol_9. MNXR145814_c9_r, encoded by HLX52_13605.
- MNXM1 + MNXM1104266 + MNXM733230 -> MNXM26 + MNXM3159 in the cytosol_9. MNXR116529_c9, encoded by HLX52_13990.
- MNXM26 + MNXM741175 -> H2O + MNXM817 in the cytosol_9. MNXR95377_c9_r, encoded by HLX52_05435.
- H2O + MNXM817 -> MNXM26 + MNXM741175 in the cytosol_9. MNXR95377_c9, encoded by HLX52_11240.
- MNXM1 + MNXM26 + MNXM732926 -> MNXM418 + MNXM1094289 in the cytosol_9. MNXR152866_c9_r, encoded by HLX52_00600.
- MNXM418 + MNXM1094289 -> MNXM1 + MNXM26 + MNXM732926 in the cytosol_9. MNXR152866_c9, no gene assigned.
- MNXM1 + MNXM1104266 + MNXM733231 -> MNXM26 + MNXM3159 in the cytosol_9. MNXR173359_c9, encoded by HLX52_13835.
- MNXM1 + MNXM26 + MNXM729663 -> MNXM739517 + MNXM738068 in the cytosol_9. MNXR134353_c9_r, encoded by HLX52_11240.
- MNXM739517 + MNXM738068 -> MNXM1 + MNXM26 + MNXM729663 in the cytosol_9. MNXR134353_c9, encoded by HLX52_08030 or HLX52_09935 or HLX52_11475.
- H2O + 2 MNXM1 + MNXM1015 -> MNXM13 + MNXM729302 + MNXM162802 in the cytosol_9. MNXR109033_c9, encoded by HLX52_08030 or HLX52_09935 or HLX52_11475.
- MNXM729302 + MNXM331 -> 2 H2O + MNXM1 + MNXM6272 in the cytosol_9. MNXR173257_c9_r, encoded by HLX52_08200.
- H2O + 2 MNXM1 + MNXM1015 -> MNXM13 + MNXM729302 + MNXM732376 in the cytosol_9. MNXR173403_c9, encoded by HLX52_06465.
- MNXM729302 + MNXM1105731 -> 2 H2O + MNXM1 + MNXM5613 in the cytosol_9. MNXR173339_c9_r, encoded by HLX52_03580 or HLX52_08030 or HLX52_09935 or HLX52_11475.
- MNXM1 + MNXM738783 -> MNXM13 + MNXM1106156 in the cytosol_9. MNXR123164_c9, no gene assigned.
- 2 MNXM1 + 2 MNXM738702 + MNXM19347 -> 2 H2O + 2 MNXM5 + MNXM1093360 in the cytosol_9. MNXR112800_c9, encoded by HLX52_06835.
- MNXM5 + MNXM728567 -> MNXM1 + MNXM738702 + MNXM728615 in the cytosol_9. MNXR152663_c9, encoded by HLX52_05720 or HLX52_06310 or HLX52_07170.
- MNXM1 + MNXM738702 + MNXM1227 -> MNXM5 + cpd90018 in the cytosol_9. MNXR191498_c9, encoded by HLX52_06465.
- MNXM5 + MNXM731619 -> MNXM1 + MNXM738702 + MNXM1105946 in the cytosol_9. MNXR147413_c9, encoded by HLX52_07960 and HLX52_07965 and HLX52_09710.
- MNXM1 + MNXM10 + MNXM1105946 -> MNXM8 + MNXM729189 in the cytosol_9. MNXR145167_c9_r, encoded by HLX52_07960 and HLX52_07965.
- MNXM8 + MNXM729189 -> MNXM1 + MNXM10 + MNXM1105946 in the cytosol_9. MNXR145167_c9, encoded by HLX52_00680 or HLX52_02855 or HLX52_07050.
- MNXM1 + MNXM10 + MNXM729383 -> MNXM8 + 2 MNXM490899 in the cytosol_9. MNXR100097_c9_r, encoded by HLX52_01060 or HLX52_01095.
- H2O + MNXM490899 -> MNXM741173 + MNXM683 in the cytosol_9. MNXR100136_c9, encoded by HLX52_07135.
- H2O + MNXM683 -> MNXM29 + MNXM738068 in the cytosol_9. MNXR95828_c9, encoded by HLX52_06935.
- MNXM3 + MNXM29 + MNXM1104549 -> MNXM40333 + MNXM9 + MNXM1 + MNXM1104522 in the cytosol_9. MNXR188698_c9, encoded by ((HLX52_00680 or HLX52_02855 or HLX52_03580 or HLX52_03805 or HLX52_03920 or HLX52_04135 or HLX52_05385 or HLX52_06320 or HLX52_07050 or HLX52_07125 or HLX52_07440 or HLX52_07845 or HLX52_08030 or HLX52_08120 or HLX52_08200 or HLX52_08665 or HLX52_09825 or HLX52_09930 or HLX52_09935 or HLX52_10280 or HLX52_11230 or HLX52_11435 or HLX52_11475 or HLX52_11580 or HLX52_12920) and (HLX52_04330 or HLX52_10350) and (HLX52_05885 or HLX52_14055) and HLX52_08530 and HLX52_13660 and HLX52_13670) or HLX52_07915.
- MNXM1 + MNXM1101289 + MNXM4961 -> MNXM11 + MNXM13 + MNXM662 in the cytosol_9. MNXR114031_c9, encoded by HLX52_06465.
- H2O + MNXM662 -> MNXM9 + MNXM730135 in the cytosol_9. MNXR104823_c9, encoded by HLX52_08300.
- MNXM9 + MNXM730135 -> H2O + MNXM662 in the cytosol_9. MNXR104823_c9_r, no gene assigned.
- MNXM9 + MNXM1 + MNXM465 -> MNXM1108206 + MNXM138 in the cytosol_9. MNXR192558_c9_r, encoded by HLX52_06455 or HLX52_14010.
- MNXM1108206 -> MNXM729302 + MNXM737340 in the cytosol_9. MNXR96099_c9, encoded by HLX52_00175.
- H2O + MNXM737340 -> MNXM1107192 in the cytosol_9. MNXR99705_c9_r, encoded by HLX52_03580 or HLX52_06315 or HLX52_08030 or HLX52_09935 or HLX52_11475.
- MNXM735438 + MNXM1107192 -> MNXM732620 + MNXM46 in the cytosol_9. MNXR101715_c9, encoded by HLX52_12205.
- MNXM741173 + MNXM46 -> MNXM20 + MNXM1108206 in the cytosol_9. MNXR192556_c9_r, encoded by HLX52_08950 or HLX52_10005 or HLX52_14005.
- MNXM1103553 + MNXM1108206 + MNXM1101868 -> MNXM9 + 2 MNXM1 + MNXM1103285 + MNXM1103622 in the cytosol_9. MNXR192666_c9, encoded by HLX52_10670.
- MNXM1103622 -> MNXM728294 + MNXM737340 in the cytosol_9. MNXR190613_c9, encoded by HLX52_05350.
- H2O + MNXM728294 -> MNXM9 + MNXM1105760 in the cytosol_9. MNXR188533_c9, encoded by (HLX52_01955 or HLX52_04135 or HLX52_06305) and HLX52_05665.
- MNXM1105760 + MNXM733066 -> H2O + MNXM1104119 in the cytosol_9. MNXR188834_c9_r, encoded by HLX52_03580 or HLX52_08030 or HLX52_09935 or HLX52_11475.
- H2O + MNXM1104119 -> MNXM1105760 + MNXM733066 in the cytosol_9. MNXR188834_c9, encoded by HLX52_06325.
- MNXM9 + MNXM1 + MNXM732471 -> MNXM741175 + MNXM138 in the cytosol_9. MNXR102137_c9_r, encoded by HLX52_01600 or HLX52_04725.
- MNXM9 + MNXM1365 -> MNXM73 + MNXM1265 in the cytosol_9. MNXR103226_c9_r, encoded by HLX52_08200.
- MNXM73 + MNXM1265 -> MNXM9 + MNXM1365 in the cytosol_9. MNXR103226_c9, encoded by HLX52_06985.
- MNXM1365 -> MNXM337 + MNXM9 in the cytosol_9. MNXR96709_c9, encoded by HLX52_00165.
- MNXM337 -> MNXM799 in the cytosol_9. MNXR100784_c9, encoded by HLX52_10195.
- MNXM337 + MNXM37 -> MNXM1 + MNXM23 + MNXM741173 + MNXM188 in the cytosol_9. MNXR95843_c9, encoded by HLX52_07525 or HLX52_07525.
- 2 MNXM1 + MNXM1168 + 2 MNXM169 -> H2O + MNXM606 + 2 MNXM178 in the cytosol_9. MNXR177766_c9, encoded by HLX52_03705.
- MNXM1 + MNXM731940 -> MNXM13 + MNXM727677 in the cytosol_9. MNXR145493_c9, encoded by HLX52_03705.
- MNXM727276 + MNXM727677 -> MNXM1104266 + MNXM740696 in the cytosol_9. MNXR152849_c9_r, encoded by HLX52_10695.
- MNXM1104266 + MNXM1106061 -> MNXM727276 + MNXM739237 in the cytosol_9. MNXR111536_c9, encoded by HLX52_14095.
- MNXM727276 + MNXM1104572 -> MNXM1 + MNXM1104266 + MNXM1106160 in the cytosol_9. MNXR190507_c9, encoded by HLX52_06790 or HLX52_13680.
- MNXM1104266 + MNXM1653 -> MNXM26 + MNXM1103616 in the cytosol_9. MNXR188245_c9, encoded by HLX52_09650.
- MNXM26 + MNXM725881 -> MNXM1 + MNXM1104266 + MNXM733969 in the cytosol_9. MNXR108502_c9_r, encoded by HLX52_04130 or HLX52_05670.
- MNXM1104266 + MNXM458 -> MNXM26 + MNXM1104300 in the cytosol_9. MNXR147175_c9_r, encoded by HLX52_01295 or HLX52_03345.
- MNXM26 + MNXM3159 -> MNXM1 + MNXM1104266 + MNXM1101251 in the cytosol_9. MNXR108580_c9_r, encoded by HLX52_09910.
- MNXM8 + MNXM1101251 -> MNXM1 + MNXM10 + MNXM20 in the cytosol_9. MNXR111769_c9, encoded by HLX52_09910.
- MNXM10 + MNXM5 -> MNXM8 + MNXM738702 in the cytosol_9. MNXR101898_c9_r, encoded by HLX52_05125.
- MNXM738702 + MNXM5925 -> MNXM490899 + MNXM5 + MNXM738068 in the cytosol_9. MNXR106738_c9, encoded by HLX52_04425.
- 2 MNXM490899 + MNXM1622 -> MNXM1 + MNXM729383 + MNXM5434 + MNXM735978 in the cytosol_9. MNXR109550_c9, encoded by HLX52_03580 or HLX52_08030 or HLX52_09935 or HLX52_11470 or HLX52_11475.
- MNXM1 + MNXM83 + MNXM1102546 -> MNXM11 + MNXM7283 in the cytosol_9. MNXR112247_c9, encoded by HLX52_06295 or HLX52_06320.
- MNXM83 + MNXM7283 -> MNXM1 + MNXM11 + MNXM7286 in the cytosol_9. MNXR112248_c9, encoded by HLX52_03075 or HLX52_06295 or HLX52_06320.
- MNXM1 + MNXM738702 + MNXM17203 -> MNXM5 + MNXM8527 in the cytosol_9. MNXR182036_c9, encoded by HLX52_09760.
- H2O + MNXM5 + MNXM2483 -> 2 MNXM1 + MNXM738702 + MNXM737 in the cytosol_9. MNXR111261_c9, encoded by (HLX52_01955 or HLX52_04135 or HLX52_06305) and HLX52_05665.
- MNXM1 + MNXM738702 + MNXM172 -> MNXM5 + MNXM728793 in the cytosol_9. MNXR145015_c9, no gene assigned.
- H2O + MNXM5 + MNXM518 -> 2 MNXM1 + MNXM738702 + MNXM383 in the cytosol_9. MNXR95746_c9, encoded by HLX52_05695.
- MNXM1 + MNXM729383 + MNXM738702 -> 2 MNXM490899 + MNXM5 in the cytosol_9. MNXR100098_c9_r, encoded by HLX52_01295 or HLX52_03345.
- MNXM490899 + MNXM736417 -> MNXM726277 in the cytosol_9. MNXR146810_c9, encoded by HLX52_13820.
- MNXM8 + MNXM726277 -> MNXM1 + MNXM10 + MNXM741595 in the cytosol_9. MNXR146812_c9, encoded by HLX52_06935.
- 3 MNXM1 + 2 MNXM10 + MNXM1104890 -> H2O + 2 MNXM8 + MNXM1104702 in the cytosol_9. MNXR152122_c9_r, encoded by HLX52_00620.
- H2O + MNXM1104702 -> 2 MNXM1 + MNXM1104823 + MNXM1106068 in the cytosol_9. MNXR152257_c9, encoded by HLX52_02595.
- MNXM1106068 + MNXM394 -> MNXM11 + MNXM1105949 in the cytosol_9. MNXR133779_c9, encoded by HLX52_08505 and HLX52_08510.
- MNXM1105949 -> H2O + MNXM1104509 in the cytosol_9. MNXR133780_c9, encoded by HLX52_01985 or HLX52_02760 or HLX52_12160.
- MNXM1104266 + MNXM741173 + MNXM1104509 -> MNXM727276 + MNXM1 + MNXM20 + MNXM1108090 in the cytosol_9. MNXR147813_c9_r, encoded by HLX52_09330.
- MNXM3 + MNXM1 + MNXM2949 -> MNXM40333 + MNXM56896 in the cytosol_9. MNXR106406_c9_r, encoded by HLX52_02580.
- MNXM40333 + MNXM1108073 -> MNXM3 + MNXM727604 in the cytosol_9. MNXR191159_c9_r, no gene assigned.
- MNXM3 + MNXM1108206 + MNXM732471 -> 2 MNXM1 + MNXM11 + MNXM728294 + MNXM722743 in the cytosol_9. MNXR138060_c9, encoded by HLX52_12530 or HLX52_14115.
- 2 MNXM1 + MNXM20 + MNXM738702 -> H2O + MNXM5 + MNXM770 in the cytosol_9. MNXR106443_c9_r, encoded by HLX52_12205.
- H2O + MNXM5 + MNXM2968 -> 2 MNXM1 + MNXM738702 + MNXM5656 in the cytosol_9. MNXR111838_c9, encoded by HLX52_05720 or HLX52_08040.
- 2 MNXM1 + MNXM78362 -> MNXM1108136 + MNXM726711 in the cytosol_9. MNXR134211_c9_r, encoded by HLX52_01085 and HLX52_01090 and HLX52_05440.
- MNXM726711 + MNXM164684 -> 2 MNXM1 + MNXM53152 in the cytosol_9. MNXR114626_c9, no gene assigned.
- MNXM1 + MNXM10 + MNXM20 + MNXM1106164 -> H2O + MNXM8 + MNXM735171 in the cytosol_9. MNXR188816_c9_r, encoded by HLX52_05775.
- H2O + MNXM8 + MNXM735171 -> MNXM1 + MNXM10 + MNXM741173 + MNXM741240 in the cytosol_9. MNXR146787_c9, encoded by HLX52_08680.
- MNXM1 + MNXM10 + MNXM75 -> MNXM8 + MNXM1108092 in the cytosol_9. MNXR95725_c9_r, encoded by HLX52_08355 or HLX52_13880.
- MNXM8 + MNXM1108092 -> MNXM1 + MNXM10 + MNXM75 in the cytosol_9. MNXR95725_c9, encoded by HLX52_03580 or HLX52_06315 or HLX52_08030 or HLX52_09935 or HLX52_11475.
- MNXM1 + MNXM10 + MNXM281 -> MNXM8 + MNXM1103936 in the cytosol_9. MNXR190916_c9_r, encoded by HLX52_08780.
- MNXM8 + MNXM222 -> MNXM1 + MNXM10 + MNXM69 in the cytosol_9. MNXR100331_c9, encoded by HLX52_00165.
- MNXM1 + MNXM10 + MNXM460 -> MNXM8 + MNXM89612 in the cytosol_9. MNXR100326_c9_r, encoded by HLX52_07580.
- MNXM8 + MNXM89612 -> MNXM1 + MNXM10 + MNXM460 in the cytosol_9. MNXR100326_c9, encoded by HLX52_07760.
- MNXM1 + MNXM10 + MNXM435 -> MNXM8 + MNXM89612 in the cytosol_9. MNXR95709_c9_r, encoded by (HLX52_01955 or HLX52_04135 or HLX52_06305) and HLX52_05665.
- MNXM8 + MNXM89612 -> MNXM1 + MNXM10 + MNXM435 in the cytosol_9. MNXR95709_c9, encoded by HLX52_00580.
- MNXM1 + MNXM10 + MNXM1104385 -> H2O + MNXM8 + MNXM1101868 in the cytosol_9. MNXR188253_c9_r, encoded by HLX52_00590.
- H2O + MNXM1101868 -> MNXM1104518 in the cytosol_9. MNXR188247_c9, encoded by HLX52_11215.
- MNXM1104518 -> H2O + MNXM1101868 in the cytosol_9. MNXR188247_c9_r, encoded by HLX52_10290.
- H2O + MNXM8 + MNXM1101868 -> MNXM1 + MNXM10 + MNXM1104385 in the cytosol_9. MNXR188253_c9, encoded by HLX52_11215.
- 2 MNXM1 + MNXM10 + MNXM164 -> H2O + MNXM8 + MNXM577 in the cytosol_9. MNXR105209_c9_r, encoded by HLX52_12245.
- H2O + MNXM8 + MNXM577 -> 2 MNXM1 + MNXM10 + MNXM164 in the cytosol_9. MNXR105209_c9, encoded by HLX52_03580 or HLX52_08030 or HLX52_09935 or HLX52_11475.
- 2 MNXM1 + MNXM10 + MNXM222 -> H2O + MNXM8 + MNXM734590 in the cytosol_9. MNXR100060_c9_r, encoded by HLX52_13885.
- H2O + MNXM8 + MNXM734590 -> 2 MNXM1 + MNXM10 + MNXM222 in the cytosol_9. MNXR100060_c9, encoded by HLX52_02600.
- MNXM1 + MNXM10 + MNXM392 -> MNXM8 + MNXM732052 in the cytosol_9. MNXR100325_c9_r, encoded by HLX52_05570.
- MNXM8 + MNXM732052 -> MNXM1 + MNXM10 + MNXM392 in the cytosol_9. MNXR100325_c9, encoded by HLX52_01900.
- 2 MNXM1 + MNXM10 + MNXM217 -> H2O + MNXM8 + MNXM371 in the cytosol_9. MNXR96365_c9_r, encoded by HLX52_05255 and (HLX52_09535 or HLX52_09775) and HLX52_12230.
- H2O + MNXM8 + MNXM371 -> 2 MNXM1 + MNXM10 + MNXM217 in the cytosol_9. MNXR96365_c9, no gene assigned.
- MNXM1 + MNXM10 + MNXM541 -> MNXM8 + MNXM727604 in the cytosol_9. MNXR102527_c9_r, encoded by HLX52_10455.
- MNXM8 + MNXM727604 -> MNXM1 + MNXM10 + MNXM541 in the cytosol_9. MNXR102527_c9, encoded by HLX52_05535.
- MNXM1 + MNXM10 + MNXM244 -> MNXM8 + MNXM872 in the cytosol_9. MNXR94902_c9_r, encoded by HLX52_03095 or HLX52_13885.
- MNXM8 + MNXM872 -> MNXM1 + MNXM10 + MNXM244 in the cytosol_9. MNXR94902_c9, encoded by HLX52_03430.
- MNXM1 + MNXM10 + MNXM1024 -> MNXM8 + MNXM1277 in the cytosol_9. MNXR100066_c9_r, encoded by HLX52_05770.
- MNXM8 + MNXM1277 -> MNXM1 + MNXM10 + MNXM1024 in the cytosol_9. MNXR100066_c9, encoded by HLX52_07055.
- MNXM1 + MNXM10 + MNXM734590 -> MNXM8 + MNXM1107139 in the cytosol_9. MNXR107167_c9_r, encoded by HLX52_12530.
- MNXM8 + MNXM1107139 -> MNXM1 + MNXM10 + MNXM734590 in the cytosol_9. MNXR107167_c9, encoded by HLX52_13885.
- 2 MNXM1 + MNXM10 + MNXM1407 -> H2O + MNXM8 + MNXM258 in the cytosol_9. MNXR97842_c9_r, encoded by HLX52_11240.
- H2O + MNXM8 + MNXM258 -> 2 MNXM1 + MNXM10 + MNXM1407 in the cytosol_9. MNXR97842_c9, encoded by HLX52_01560.
- MNXM1 + MNXM10 + MNXM1103802 -> MNXM8 + MNXM1105912 in the cytosol_9. MNXR189650_c9_r, encoded by HLX52_08200.
- MNXM1105912 -> H2O + MNXM1104270 in the cytosol_9. MNXR192124_c9, encoded by HLX52_06325.
- H2O + MNXM1104270 -> MNXM162788 in the cytosol_9. MNXR147976_c9_r, encoded by HLX52_03580 or HLX52_06315 or HLX52_08030 or HLX52_09935 or HLX52_11475.
- MNXM162788 -> MNXM1105912 in the cytosol_9. MNXR108069_c9_r, encoded by (HLX52_01955 or HLX52_04135 or HLX52_06305) and HLX52_05665.
- MNXM1105912 -> MNXM162788 in the cytosol_9. MNXR108069_c9, encoded by HLX52_06315 or HLX52_08030 or HLX52_09935 or HLX52_11475.
- MNXM8 + MNXM725944 -> MNXM10 + MNXM13 + MNXM159 in the cytosol_9. MNXR106779_c9, encoded by HLX52_10440.
- MNXM1 + MNXM10 + MNXM305 -> MNXM8 + MNXM1105919 in the cytosol_9. MNXR145204_c9_r, encoded by HLX52_12215.
- H2O + 2 MNXM8 + MNXM1281 -> 3 MNXM1 + 2 MNXM10 + MNXM1107769 in the cytosol_9. MNXR100587_c9, encoded by HLX52_10240.
- 2 MNXM1 + MNXM10 + MNXM1107683 -> H2O + MNXM8 + MNXM1105990 in the cytosol_9. MNXR146215_c9_r, encoded by HLX52_01195.
- H2O + MNXM8 + MNXM1105990 -> 2 MNXM1 + MNXM10 + MNXM1107683 in the cytosol_9. MNXR146215_c9, encoded by HLX52_12855.
- MNXM1 + MNXM10 + MNXM1105990 -> MNXM8 + MNXM1102094 in the cytosol_9. MNXR189842_c9_r, encoded by HLX52_11240.
- MNXM8 + MNXM1102094 -> MNXM1 + MNXM10 + MNXM1105990 in the cytosol_9. MNXR189842_c9, encoded by HLX52_05515.
- MNXM1 + MNXM10 + MNXM617 -> MNXM8 + MNXM281 in the cytosol_9. MNXR97399_c9_r, encoded by HLX52_06715.
- MNXM1 + MNXM738702 + MNXM281 -> MNXM5 + MNXM1103936 in the cytosol_9. MNXR190914_c9_r, no gene assigned.
- MNXM5 + MNXM738759 -> MNXM1 + MNXM738702 + MNXM2593 in the cytosol_9. MNXR112467_c9, encoded by HLX52_01560 or HLX52_08120 or HLX52_08665.
- MNXM1 + MNXM738702 + MNXM75 -> MNXM5 + MNXM1108092 in the cytosol_9. MNXR95726_c9_r, encoded by HLX52_10940.
- MNXM5 + MNXM162 -> MNXM13 + MNXM20 + MNXM738702 in the cytosol_9. MNXR191122_c9, encoded by HLX52_01560 or HLX52_08120 or HLX52_08665.
- MNXM20 + MNXM728337 -> MNXM741173 + MNXM1103447 in the cytosol_9. MNXR190730_c9, encoded by HLX52_10990.
- MNXM741173 + MNXM1103447 -> MNXM20 + MNXM728337 in the cytosol_9. MNXR190730_c9_r, encoded by HLX52_06715.
- MNXM20 + MNXM792 -> MNXM741173 + MNXM1410 in the cytosol_9. MNXR95904_c9, encoded by HLX52_11240.
- H2O + MNXM8 + MNXM1410 -> 2 MNXM1 + MNXM10 + MNXM1021 in the cytosol_9. MNXR102248_c9, encoded by HLX52_07070.
- 2 MNXM1 + MNXM10 + MNXM1021 -> H2O + MNXM8 + MNXM1410 in the cytosol_9. MNXR102248_c9_r, encoded by HLX52_08515 or HLX52_09330.
- MNXM741173 + MNXM1410 -> MNXM20 + MNXM792 in the cytosol_9. MNXR95904_c9_r, encoded by HLX52_01045.
- MNXM20 + MNXM817 -> MNXM741173 + MNXM1062 in the cytosol_9. MNXR95388_c9, encoded by HLX52_08680.
- MNXM741173 + MNXM1062 -> MNXM20 + MNXM817 in the cytosol_9. MNXR95388_c9_r, encoded by HLX52_03580 or HLX52_06315 or HLX52_08030 or HLX52_09935 or HLX52_11475 or HLX52_11625 or HLX52_12205.
- MNXM20 + MNXM713 -> MNXM741173 + MNXM594 in the cytosol_9. MNXR95161_c9, encoded by HLX52_03580 or HLX52_06315 or HLX52_07845 or HLX52_08030 or HLX52_09930 or HLX52_09935 or HLX52_11475.
- MNXM741173 + MNXM594 -> MNXM20 + MNXM713 in the cytosol_9. MNXR95161_c9_r, encoded by HLX52_09330.
- MNXM735438 + MNXM20 + MNXM738152 -> MNXM13 + MNXM25 + MNXM1125 in the cytosol_9. MNXR107509_c9, encoded by HLX52_03580 or HLX52_06315 or HLX52_07845 or HLX52_08030 or HLX52_09930 or HLX52_09935 or HLX52_11475.
- MNXM735438 + MNXM20 + MNXM1125 -> H2O + MNXM13 + MNXM25 + MNXM1086 in the cytosol_9. MNXR134347_c9, encoded by HLX52_04070.
- MNXM69 + MNXM25 -> MNXM162 in the cytosol_9. MNXR191124_c9_r, encoded by HLX52_01560.
- MNXM162 -> MNXM69 + MNXM25 in the cytosol_9. MNXR191124_c9, encoded by HLX52_08200.
- MNXM69 + MNXM25 -> MNXM3963 in the cytosol_9. MNXR173102_c9_r, encoded by HLX52_08130.
- MNXM5 + MNXM3963 -> MNXM13 + MNXM20 + MNXM738702 in the cytosol_9. MNXR173084_c9, encoded by HLX52_01560 or HLX52_08120 or HLX52_08665.
- MNXM20 + MNXM1108289 -> MNXM741173 + MNXM2484 in the cytosol_9. MNXR147724_c9, encoded by HLX52_03095 or HLX52_13885.
- MNXM741173 + MNXM2484 -> MNXM20 + MNXM1108289 in the cytosol_9. MNXR147724_c9_r, encoded by HLX52_03580 or HLX52_11475.
- MNXM20 + MNXM730546 -> MNXM741173 + MNXM10318 in the cytosol_9. MNXR151806_c9, encoded by HLX52_13855.
- MNXM741173 + MNXM10318 -> MNXM20 + MNXM730546 in the cytosol_9. MNXR151806_c9_r, encoded by HLX52_04475.
- MNXM20 + MNXM114266 -> MNXM741173 + MNXM1104509 in the cytosol_9. MNXR147815_c9, encoded by HLX52_04330 and HLX52_05885 and HLX52_11435.
- MNXM741173 + MNXM1104509 -> MNXM20 + MNXM114266 in the cytosol_9. MNXR147815_c9_r, encoded by HLX52_08030 or HLX52_09935 or HLX52_11475.
- MNXM735438 + MNXM20 + MNXM1106012 -> MNXM13 + MNXM25 + MNXM1106064 in the cytosol_9. MNXR192118_c9, encoded by HLX52_06700.
- MNXM1 + MNXM25 + MNXM319 -> MNXM738068 + MNXM820 in the cytosol_9. MNXR104380_c9_r, no gene assigned.
- MNXM3 + MNXM738068 + MNXM735771 -> 2 MNXM1 + MNXM11 + MNXM728294 + MNXM730898 in the cytosol_9. MNXR103120_c9, encoded by HLX52_04130 or HLX52_05670.
- MNXM1 + MNXM738702 + MNXM435 -> MNXM5 + MNXM89612 in the cytosol_9. MNXR95711_c9_r, encoded by HLX52_09920 or HLX52_12100.
- MNXM5 + MNXM1105855 -> MNXM1 + MNXM738702 + MNXM1104491 in the cytosol_9. MNXR192435_c9, encoded by HLX52_04135 or HLX52_06305.
- MNXM1 + MNXM738702 + MNXM1104491 -> MNXM5 + MNXM1105855 in the cytosol_9. MNXR192435_c9_r, encoded by HLX52_08130.
- MNXM1105855 -> MNXM1107898 in the cytosol_9. MNXR145972_c9, encoded by HLX52_06725.
- MNXM1107898 + MNXM258 -> MNXM739946 + MNXM733314 in the cytosol_9. MNXR112107_c9_r, encoded by HLX52_12530 or HLX52_14115.
- MNXM1101474 + MNXM733314 -> MNXM1 + MNXM1102128 + MNXM507505 in the cytosol_9. MNXR189046_c9, encoded by HLX52_08520.
- 2 MNXM1 + MNXM738702 + MNXM164 -> H2O + MNXM5 + MNXM577 in the cytosol_9. MNXR106904_c9_r, encoded by HLX52_01900.
- MNXM5 + MNXM162 -> MNXM1 + MNXM738702 + MNXM1093495 in the cytosol_9. MNXR191205_c9, encoded by HLX52_04535.
- MNXM1 + MNXM738702 + MNXM1093495 -> MNXM5 + MNXM162 in the cytosol_9. MNXR191205_c9_r, encoded by HLX52_04750.
- MNXM8 + MNXM162 -> MNXM10 + MNXM13 + MNXM20 in the cytosol_9. MNXR115984_c9, encoded by HLX52_06715 and HLX52_09335.
- MNXM1 + MNXM10 + MNXM732880 -> MNXM8 + MNXM1118 in the cytosol_9. MNXR107413_c9_r, encoded by HLX52_05405.
- MNXM8 + MNXM1118 -> MNXM1 + MNXM10 + MNXM732880 in the cytosol_9. MNXR107413_c9, encoded by HLX52_07510.
- MNXM1 + MNXM10 + MNXM741173 + MNXM741240 -> H2O + MNXM8 + MNXM735171 in the cytosol_9. MNXR146787_c9_r, encoded by HLX52_04065.
- H2O + MNXM8 + MNXM735455 -> 2 MNXM1 + MNXM10 + MNXM1107769 in the cytosol_9. MNXR147168_c9, encoded by HLX52_06935.
- MNXM1 + MNXM10 + MNXM1467 -> MNXM8 + MNXM1137655 in the cytosol_9. MNXR195417_c9_r, encoded by HLX52_08030 or HLX52_09935 or HLX52_11475.
- MNXM8 + MNXM1137655 -> MNXM1 + MNXM10 + MNXM1467 in the cytosol_9. MNXR195417_c9, encoded by HLX52_08950 or HLX52_10005 or HLX52_14005.
- MNXM1 + MNXM10 + MNXM1137655 -> MNXM8 + MNXM3413 in the cytosol_9. MNXR195419_c9_r, encoded by HLX52_03095.
- MNXM8 + MNXM3413 -> MNXM1 + MNXM10 + MNXM1137655 in the cytosol_9. MNXR195419_c9, encoded by HLX52_03150.
- MNXM1 + MNXM10 + MNXM734122 -> MNXM8 + MNXM733896 in the cytosol_9. MNXR145252_c9_r, encoded by HLX52_03580 or HLX52_06315 or HLX52_07845 or HLX52_08030 or HLX52_09930 or HLX52_09935 or HLX52_11475.
- MNXM8 + MNXM733896 -> MNXM1 + MNXM10 + MNXM734122 in the cytosol_9. MNXR145252_c9, encoded by HLX52_01850 or HLX52_01855 or HLX52_02350 or HLX52_05705 or HLX52_05940.
- MNXM1 + MNXM10 + MNXM1637 -> MNXM8 + MNXM1105737 in the cytosol_9. MNXR147647_c9_r, encoded by HLX52_08515 or HLX52_09330.
- MNXM8 + MNXM1105737 -> MNXM1 + MNXM10 + MNXM1637 in the cytosol_9. MNXR147647_c9, no gene assigned.
- MNXM1 + MNXM10 + MNXM737266 -> H2O + MNXM8 + MNXM473 in the cytosol_9. MNXR152947_c9_r, encoded by HLX52_08030 or HLX52_09935 or HLX52_11475.
- H2O + MNXM8 + MNXM473 -> MNXM1 + MNXM10 + MNXM737266 in the cytosol_9. MNXR152947_c9, encoded by HLX52_11615.
- MNXM1 + MNXM10 + MNXM473 -> MNXM8 + MNXM2476 in the cytosol_9. MNXR95722_c9_r, encoded by HLX52_03580 or HLX52_06315 or HLX52_08030 or HLX52_09935 or HLX52_11475.
- MNXM8 + MNXM2476 -> MNXM1 + MNXM10 + MNXM473 in the cytosol_9. MNXR95722_c9, no gene assigned.
- 2 MNXM1 + MNXM10 + MNXM850 -> H2O + MNXM8 + MNXM4270 in the cytosol_9. MNXR105348_c9_r, encoded by HLX52_05895.
- H2O + MNXM8 + MNXM4270 -> 2 MNXM1 + MNXM10 + MNXM850 in the cytosol_9. MNXR105348_c9, encoded by HLX52_08030 or HLX52_09935 or HLX52_11475.
- 2 MNXM1 + MNXM10 + MNXM383 -> H2O + MNXM8 + MNXM518 in the cytosol_9. MNXR95744_c9_r, encoded by HLX52_06285.
- H2O + MNXM8 + MNXM518 -> 2 MNXM1 + MNXM10 + MNXM383 in the cytosol_9. MNXR95744_c9, encoded by HLX52_01730.
- 2 MNXM1 + MNXM10 + MNXM735208 -> H2O + MNXM8 + MNXM479 in the cytosol_9. MNXR95004_c9_r, encoded by HLX52_02590.
- H2O + MNXM8 + MNXM479 -> 2 MNXM1 + MNXM10 + MNXM735208 in the cytosol_9. MNXR95004_c9, encoded by HLX52_01745.
- 2 MNXM1 + MNXM10 + MNXM730246 -> H2O + MNXM8 + MNXM726701 in the cytosol_9. MNXR151464_c9_r, no gene assigned.
- H2O + MNXM8 + MNXM726701 -> 2 MNXM1 + MNXM10 + MNXM730246 in the cytosol_9. MNXR151464_c9, encoded by HLX52_08030 or HLX52_09935 or HLX52_11475.
- 2 MNXM1 + MNXM10 + MNXM2422 -> H2O + MNXM8 + MNXM2716 in the cytosol_9. MNXR107839_c9_r, encoded by HLX52_07085.
- H2O + MNXM8 + MNXM2716 -> 2 MNXM1 + MNXM10 + MNXM2422 in the cytosol_9. MNXR107839_c9, encoded by HLX52_04475.
- 2 MNXM1 + MNXM10 + MNXM730078 -> H2O + MNXM8 + MNXM1593 in the cytosol_9. MNXR107840_c9_r, encoded by HLX52_00680 or HLX52_02855 or HLX52_07050.
- H2O + MNXM8 + MNXM1593 -> 2 MNXM1 + MNXM10 + MNXM730078 in the cytosol_9. MNXR107840_c9, encoded by HLX52_08200.